Lactobacillus rhamnosus strain Lrh12 (Tjmoutinho/Lactobacillus): Retinol metabolism
Organism: Lacticaseibacillus rhamnosus
4 reactions and 4 genes.
The model file names no subsystems; reactions are grouped by the subsystem or pathway that their identifiers have in BiGG, VMH, KEGG or MetaCyc, so a group may be only a fragment of its pathway.

reaction | equation | compartment | EC | gene rule | PMID
rxn01701_c: Palmitoyl-CoA:retinol O-acyltransferase | Palmitoyl-CoA + Retinol ⇌ CoA + Retinol palmitate | cytosol | 2.3.1.76 | 47715_._169_._peg_._1815 or 47715_._169_._peg_._1816 | -
rxn06160_c: Acyl-CoA:retinol O-acyltransferase | Retinol + Acyl-CoA ⇌ CoA + H+ + Retinyl ester | cytosol | 2.3.1.76 | 47715_._169_._peg_._1815 or 47715_._169_._peg_._1816 | -
rxn01530_c: Retinol:NAD+ oxidoreductase | NAD + Retinol ⇌ NADH + H+ + Retinal | cytosol | 1.1.1.1, 1.1.1.105 | 47715_._169_._peg_._1623 or 47715_._169_._peg_._2582 | -
rxn11892_c: Palmitoyl-CoA:retinol O-acyltransferase | Palmitoyl-CoA + 11-cis-Retinol ⇌ CoA + 11-cis-Retinyl palmitate | cytosol | 2.3.1.76 | 47715_._169_._peg_._1815 or 47715_._169_._peg_._1816 | -

Genes: 47715_._169_._peg_._1815, 47715_._169_._peg_._1816, 47715_._169_._peg_._1623, 47715_._169_._peg_._2582